Pyruvate metabolism in Fournierella massiliensis (metagenomic species pangenome msp_0350)
Subsystem of Gut microbiome atlas model msp_0350, a genome-scale metabolic model of Fournierella massiliensis (metagenomic species pangenome msp_0350). It holds 10 reactions.
The model file names no subsystems; reactions are grouped by the subsystem or pathway that their identifiers have in BiGG, VMH, KEGG or MetaCyc, so a group may be only a fragment of its pathway.

- PPi + AMP + Phosphoenolpyruvate → ATP + Phosphate + Pyruvate + H+ in the cytosol. ATP:pyruvate,orthophosphate phosphotransferase (EC 2.7.9.1), no gene assigned.
- CoA + Pyruvate → Acetyl-CoA + Formate in the cytosol. Acetyl-CoA:formate C-acetyltransferase (EC 2.3.1.54), no gene assigned.
- NAD + L-Malate ⇌ NADH + CO2 + Pyruvate in the cytosol. (S)-Malate:NADP+ oxidoreductase(oxaloacetate-decarboxylating) (EC 1.1.1.38, 1.1.1.39, 1.1.1.40, 4.1.1.3), no gene assigned.
- NADP + L-Malate ⇌ NADPH + CO2 + Pyruvate in the cytosol. (S)-Malate:NADP+ oxidoreductase(oxaloacetate-decarboxylating) (EC 1.1.1.38, 1.1.1.39, 1.1.1.40, 4.1.1.3), no gene assigned.
- CoA + Acetyl adenylate → AMP + Acetyl-CoA in the cytosol. Acetyl adenylate:CoA ligase (AMP-forming) (EC 6.2.1.1), no gene assigned.
- PPi + Acetyl adenylate → ATP + Acetate + H+ in the cytosol. Acetate:CoA ligase (AMP-forming) (EC 6.2.1.1), no gene assigned.
- CO2 + Acetate + 2 H+ + Ferrocytochrome b1 → H2O + Pyruvate + Ferricytochrome b1 in the cytosol. Pyruvate:ferricytochrome-b1 oxidoreductase (EC 1.2.2.2), no gene assigned.
- H2O + (R)-S-Lactoylglutathione → GSH + H+ + D-Lactate in the cytosol. S-(2-Hydroxyacyl)glutathione hydrolase (EC 3.1.2.6), no gene assigned.
- Phosphoenolpyruvate + NDP → Pyruvate + NTP in the cytosol. NTP:pyruvate O2-phosphotransferase (EC 2.7.1.40), no gene assigned.
- (R)-S-Lactoylglutathione → GSH + 2-Oxopropanal in the cytosol. (R)-S-Lactoylglutathione methylglyoxal-lyase (isomerizing) (EC 4.4.1.5), no gene assigned.